Nucleotide metabolism - Leadbetterella byssophila
KEGG pathway lby01232
Organism: Leadbetterella byssophila (Prokaryotes > Bacteria > Bacteroidota > Leadbetterella)
The steps and any description are KEGG's general ones. This genome's genes are matched to them by orthology.
Class: Pathway map

## Deoxyribonucleotide biosynthesis, ADP/GDP/CDP/UDP => dATP/dGTP/dCTP/dUTP (module M00053, complete in this genome)
1. ADP => dADP. dADP + Thioredoxin disulfide + H2O <=> Thioredoxin + ADP (R02017, EC 1.17.4.1). Catalysed by ribonucleoside-diphosphate reductase alpha chain: Lbys_2076, Lbys_2162, Lbys_2209; ribonucleoside-diphosphate reductase beta chain: Lbys_2075, Lbys_2281.
2. dADP <=> dATP. ATP + dADP <=> ADP + dATP (R01137, EC 2.7.4.6). Catalysed by nucleoside-diphosphate kinase: Lbys_2896.
3. New starting compound: GDP => dGDP. dGDP + Thioredoxin disulfide + H2O <=> GDP + Thioredoxin (R02019, EC 1.17.4.1). Catalysed by ribonucleoside-diphosphate reductase alpha chain: Lbys_2076, Lbys_2162, Lbys_2209; ribonucleoside-diphosphate reductase beta chain: Lbys_2075, Lbys_2281.
4. dGDP <=> dGTP. ATP + dGDP <=> ADP + dGTP (R01857, EC 2.7.4.6). Catalysed by nucleoside-diphosphate kinase: Lbys_2896.
5. New starting compound: CDP => dCDP. dCDP + Thioredoxin disulfide + H2O <=> Thioredoxin + CDP (R02024, EC 1.17.4.1). Catalysed by ribonucleoside-diphosphate reductase alpha chain: Lbys_2076, Lbys_2162, Lbys_2209; ribonucleoside-diphosphate reductase beta chain: Lbys_2075, Lbys_2281.
6. dCDP <=> dCTP. ATP + dCDP <=> ADP + dCTP (R02326, EC 2.7.4.6). Catalysed by nucleoside-diphosphate kinase: Lbys_2896.
7. New starting compound: UDP <=> dUDP. dUDP + Thioredoxin disulfide + H2O <=> Thioredoxin + UDP (R02018, EC 1.17.4.1). Catalysed by ribonucleoside-diphosphate reductase alpha chain: Lbys_2076, Lbys_2162, Lbys_2209; ribonucleoside-diphosphate reductase beta chain: Lbys_2075, Lbys_2281.
8. dUDP <=> dUTP. ATP + dUDP <=> ADP + dUTP (R02331, EC 2.7.4.6). Catalysed by nucleoside-diphosphate kinase: Lbys_2896.

## Guanine ribonucleotide biosynthesis, IMP => GDP,GTP (module M00050, complete in this genome)
1. IMP => Xanthosine 5'-phosphate. IMP + NAD+ + H2O <=> Xanthosine 5'-phosphate + NADH + H+ (R01130, EC 1.1.1.205). Catalysed by IMP dehydrogenase: Lbys_2873.
2. Xanthosine 5'-phosphate => GMP. ATP + Xanthosine 5'-phosphate + Ammonia <=> AMP + Diphosphate + GMP (R01230, EC 6.3.5.2). Catalysed by GMP synthase (glutamine-hydrolysing): Lbys_1213. Alternatively: ATP + Xanthosine 5'-phosphate + L-Glutamine + H2O <=> AMP + Diphosphate + GMP + L-Glutamate (R01231, EC 6.3.5.2). Catalysed by GMP synthase (glutamine-hydrolysing): Lbys_1213.
3. GMP <=> GDP. ATP + GMP <=> ADP + GDP (R00332, EC 2.7.4.8). Catalysed by guanylate kinase: Lbys_1680.
4. GDP <=> GTP. ATP + GDP <=> ADP + GTP (R00330, EC 2.7.4.6). Catalysed by nucleoside-diphosphate kinase: Lbys_2896.

## Pyrimidine ribonucleotide biosynthesis, UMP => UDP/UTP,CDP/CTP (module M00052, complete in this genome)
1. UMP <=> UDP. ATP + UMP <=> ADP + UDP (R00158, EC 2.7.4.22). Catalysed by uridylate kinase: Lbys_3089.
2. UDP <=> UTP. ATP + UDP <=> ADP + UTP (R00156, EC 2.7.4.6). Catalysed by nucleoside-diphosphate kinase: Lbys_2896.
3. UTP => CTP. ATP + UTP + Ammonia <=> ADP + Orthophosphate + CTP (R00571, EC 6.3.4.2). Catalysed by CTP synthase: Lbys_1289. Alternatively: ATP + UTP + L-Glutamine + H2O <=> ADP + Orthophosphate + CTP + L-Glutamate (R00573, EC 6.3.4.2). Catalysed by CTP synthase: Lbys_1289.
4. CTP <=> CDP. ATP + CDP <=> ADP + CTP (R00570, EC 2.7.4.6). Catalysed by nucleoside-diphosphate kinase: Lbys_2896.

## Adenine ribonucleotide biosynthesis, IMP => ADP,ATP (module M00049, complete in this genome)
1. IMP => N6-(1,2-Dicarboxyethyl)-AMP. GTP + IMP + L-Aspartate <=> GDP + Orthophosphate + N6-(1,2-Dicarboxyethyl)-AMP (R01135, EC 6.3.4.4). Catalysed by adenylosuccinate synthase: Lbys_2930.
2. N6-(1,2-Dicarboxyethyl)-AMP => AMP. N6-(1,2-Dicarboxyethyl)-AMP <=> Fumarate + AMP (R01083, EC 4.3.2.2). Catalysed by adenylosuccinate lyase: Lbys_2961.
3. AMP <=> ADP. ATP + AMP <=> 2 ADP (R00127, EC 2.7.4.3). Catalysed by adenylate kinase: Lbys_3218.
4. ADP <=> ATP. ATP + NDP <=> ADP + Nucleoside triphosphate (R00331, EC 2.7.4.6). Catalysed by nucleoside-diphosphate kinase: Lbys_2896.

## Guanine ribonucleotide degradation, GMP => Urate (module M00959, complete in this genome)
1. GMP => Guanosine. GMP + H2O <=> Guanosine + Orthophosphate (R01227, EC 3.1.3.5). Catalysed by 5'/3'-nucleotidase: Lbys_0234.
2. Guanosine <=> Guanine. Guanosine + Orthophosphate <=> Guanine + alpha-D-Ribose 1-phosphate (R02147, EC 2.4.2.1). Catalysed by purine-nucleoside phosphorylase: Lbys_1487; purine-nucleoside phosphorylase: Lbys_0217.
3. Guanine => Xanthine. Guanine + H2O <=> Xanthine + Ammonia (R01676, EC 3.5.4.3). Catalysed by guanine deaminase: Lbys_1090.
4. Xanthine => Urate. Xanthine + NAD+ + H2O <=> Urate + NADH + H+ (R02103, EC 1.17.1.4). Catalysed by xanthine dehydrogenase YagR molybdenum-binding subunit: Lbys_0347; xanthine dehydrogenase YagS FAD-binding subunit: Lbys_0346; xanthine dehydrogenase YagT iron-sulfur-binding subunit: Lbys_0345.

## Pyrimidine deoxyribonucleotide biosynthesis, UDP => dTTP (module M00938, partly present)
1. UDP <=> dUDP. Reaction R02018 (Lbys_2076, Lbys_2162, Lbys_2209, Lbys_2075, Lbys_2281), as in step 7 of module M00053.
2. dUDP <=> dUTP. Reaction R02331 (Lbys_2896), as in step 8 of module M00053.
3. dUTP => dUMP. Reaction R02100. No gene is listed for this step.
4. dUMP => dTMP. dUMP + 5,10-Methylenetetrahydrofolate <=> Dihydrofolate + dTMP (R02101, EC 2.1.1.45). Catalysed by thymidylate synthase: Lbys_0885.
5. dTMP => dTDP. Reaction R02094. No gene is listed for this step.
6. dTDP <=> dTTP. ATP + dTDP <=> ADP + dTTP (R02093, EC 2.7.4.6). Catalysed by nucleoside-diphosphate kinase: Lbys_2896.

## Adenine ribonucleotide degradation, AMP => Urate (module M00958, partly present)
1. AMP => IMP. Reaction R00181. No gene is listed for this step.
2. IMP => Inosine. IMP + H2O <=> Inosine + Orthophosphate (R01126, EC 3.1.3.5). Catalysed by 5'/3'-nucleotidase: Lbys_0234.
3. From the substrate of step 1: AMP => Adenosine. AMP + H2O <=> Adenosine + Orthophosphate (R00183, EC 3.1.3.5). Catalysed by 5'/3'-nucleotidase: Lbys_0234.
4. Adenosine => Inosine. Reaction R01560. No gene is listed for this step.
5. Inosine <=> Hypoxanthine. Inosine + Orthophosphate <=> Hypoxanthine + alpha-D-Ribose 1-phosphate (R01863, EC 2.4.2.1). Catalysed by purine-nucleoside phosphorylase: Lbys_1487; purine-nucleoside phosphorylase: Lbys_0217.
6. Hypoxanthine => Xanthine. Hypoxanthine + NAD+ + H2O <=> Xanthine + NADH + H+ (R01768, EC 1.17.1.4). Catalysed by xanthine dehydrogenase YagR molybdenum-binding subunit: Lbys_0347; xanthine dehydrogenase YagS FAD-binding subunit: Lbys_0346; xanthine dehydrogenase YagT iron-sulfur-binding subunit: Lbys_0345.
7. Xanthine => Urate. Reaction R02103 (Lbys_0347, Lbys_0346, Lbys_0345), as in step 4 of module M00959.

## Further reactions
- AMP => Adenine. AMP + H2O <=> Adenine + D-Ribose 5-phosphate (R00182, EC 3.2.2.4). Catalysed by AMP nucleosidase: Lbys_1696.
- Adenine => Hypoxanthine. Adenine + H2O <=> Hypoxanthine + Ammonia (R01244, EC 3.5.4.2). Catalysed by adenine deaminase: Lbys_0658.
- Hypoxanthine => IMP. IMP + Diphosphate <=> Hypoxanthine + 5-Phospho-alpha-D-ribose 1-diphosphate (R01132, EC 2.4.2.8). Catalysed by hypoxanthine phosphoribosyltransferase: Lbys_1592.
- dGTP => Deoxyguanosine. dGTP + H2O <=> Deoxyguanosine + Triphosphate (R01856, EC 3.1.5.1). Catalysed by dGTPase: Lbys_2901.
- dGMP => Deoxyguanosine. dGMP + H2O <=> Deoxyguanosine + Orthophosphate (R01968, EC 3.1.3.5). Catalysed by 5'/3'-nucleotidase: Lbys_0234.
- Deoxyguanosine <=> Guanine. Deoxyguanosine + Orthophosphate <=> Guanine + 2-Deoxy-D-ribose 1-phosphate (R01969, EC 2.4.2.1). Catalysed by purine-nucleoside phosphorylase: Lbys_1487; purine-nucleoside phosphorylase: Lbys_0217.
- Guanine => GMP. GMP + Diphosphate <=> Guanine + 5-Phospho-alpha-D-ribose 1-diphosphate (R01229, EC 2.4.2.8). Catalysed by hypoxanthine phosphoribosyltransferase: Lbys_1592.
- dGMP <=> dGDP. ATP + dGMP <=> ADP + dGDP (R02090, EC 2.7.4.8). Catalysed by guanylate kinase: Lbys_1680.
- Uracil => UMP. UMP + Diphosphate <=> Uracil + 5-Phospho-alpha-D-ribose 1-diphosphate (R00966, EC 2.4.2.9). Catalysed by uracil phosphoribosyltransferase: Lbys_3338; pyrimidine operon attenuation protein / uracil phosphoribosyltransferase: Lbys_1119, Lbys_1933.
- UMP => Uridine. UMP + H2O <=> Uridine + Orthophosphate (R00963, EC 3.1.3.5). Catalysed by 5'/3'-nucleotidase: Lbys_0234.
- Uridine => UMP. ATP + Uridine <=> ADP + UMP (R00964, EC 2.7.1.48). Catalysed by uridine kinase: Lbys_3067.
- Uridine => UMP. GTP + Uridine <=> GDP + UMP (R00968, EC 2.7.1.48). Catalysed by uridine kinase: Lbys_3067.
- Uridine <=> Uracil. Uridine + Orthophosphate <=> Uracil + alpha-D-Ribose 1-phosphate (R01876, EC 2.4.2.3). Catalysed by uridine phosphorylase: Lbys_1298.
- CMP => Cytidine. CMP + H2O <=> Cytidine + Orthophosphate (R00511, EC 3.1.3.5). Catalysed by 5'/3'-nucleotidase: Lbys_0234.
- Cytidine => CMP. ATP + Cytidine <=> ADP + CMP (R00513, EC 2.7.1.48). Catalysed by uridine kinase: Lbys_3067.
- CMP <=> CDP. ATP + CMP <=> ADP + CDP (R00512, EC 2.7.4.25). Catalysed by CMP/dCMP kinase: Lbys_3481.
- Cytidine => CMP. GTP + Cytidine <=> GDP + CMP (R00517, EC 2.7.1.48). Catalysed by uridine kinase: Lbys_3067.
- Cytidine => Uridine. Cytidine + H2O <=> Uridine + Ammonia (R01878, EC 3.5.4.5). Catalysed by cytidine deaminase: Lbys_1299.
- dCMP => dUMP. dCMP + H2O <=> dUMP + Ammonia (R01663, EC 3.5.4.12). Catalysed by dCMP deaminase: Lbys_1023.
- dUMP => Deoxyuridine. dUMP + H2O <=> Deoxyuridine + Orthophosphate (R02102, EC 3.1.3.5). Catalysed by 5'/3'-nucleotidase: Lbys_0234.
- Deoxyuridine => dUMP. ATP + Deoxyuridine <=> ADP + dUMP (R02099, EC 2.7.1.21). Catalysed by thymidine kinase: Lbys_3249.
- dCMP => Deoxycytidine. dCMP + H2O <=> Deoxycytidine + Orthophosphate (R01664, EC 3.1.3.5). Catalysed by 5'/3'-nucleotidase: Lbys_0234.
- Deoxycytidine => dCMP. ATP + Deoxycytidine <=> ADP + dCMP (R01666, EC 2.7.1.74). Catalysed by deoxyadenosine/deoxycytidine kinase: Lbys_0233.
- dCMP <=> dCDP. ATP + dCMP <=> ADP + dCDP (R01665, EC 2.7.4.25). Catalysed by CMP/dCMP kinase: Lbys_3481.
- Deoxycytidine => Deoxyuridine. Deoxycytidine + H2O <=> Deoxyuridine + Ammonia (R02485, EC 3.5.4.5). Catalysed by cytidine deaminase: Lbys_1299.
- dTMP => Thymidine. dTMP + H2O <=> Thymidine + Orthophosphate (R01569, EC 3.1.3.5). Catalysed by 5'/3'-nucleotidase: Lbys_0234.
- Thymidine => dTMP. ATP + Thymidine <=> ADP + dTMP (R01567, EC 2.7.1.21). Catalysed by thymidine kinase: Lbys_3249.
- dTTP => dTMP. dTTP + H2O <=> dTMP + Diphosphate (R11323, EC 3.6.1.-). Catalysed by nucleoside triphosphate pyrophosphatase: Lbys_0638.
- Adenosine <=> Adenine. Adenosine + Orthophosphate <=> Adenine + alpha-D-Ribose 1-phosphate (R01561, EC 2.4.2.1). Catalysed by purine-nucleoside phosphorylase: Lbys_1487; purine-nucleoside phosphorylase: Lbys_0217.
- Xanthine => Xanthosine 5'-phosphate. Xanthosine 5'-phosphate + Diphosphate <=> Xanthine + 5-Phospho-alpha-D-ribose 1-diphosphate (R02142, EC 2.4.2.8). Catalysed by hypoxanthine phosphoribosyltransferase: Lbys_1592.
- Xanthosine 5'-phosphate => Xanthosine. Xanthosine 5'-phosphate + H2O <=> Xanthosine + Orthophosphate (R02719, EC 3.1.3.5). Catalysed by 5'/3'-nucleotidase: Lbys_0234.
- Xanthosine <=> Xanthine. Xanthosine + Orthophosphate <=> Xanthine + alpha-D-Ribose 1-phosphate (R02297, EC 2.4.2.1). Catalysed by purine-nucleoside phosphorylase: Lbys_1487; purine-nucleoside phosphorylase: Lbys_0217.
- UTP => UMP. UTP + H2O <=> UMP + Diphosphate (R00662, EC 3.6.1.-). Catalysed by nucleoside triphosphate pyrophosphatase: Lbys_0638.
- CTP => CMP. CTP + H2O <=> CMP + Diphosphate (R00515, EC 3.6.1.-). Catalysed by nucleoside triphosphate pyrophosphatase: Lbys_0638.
- XTP => Xanthosine 5'-phosphate. XTP + H2O <=> Xanthosine 5'-phosphate + Diphosphate (R02720, EC 3.6.1.66). Catalysed by XTP/dITP diphosphohydrolase: Lbys_2546.
- dIDP <=> dITP. ATP + dIDP <=> ADP + dITP (R03530, EC 2.7.4.6). Catalysed by nucleoside-diphosphate kinase: Lbys_2896.
- dITP => 2'-Deoxyinosine 5'-phosphate. dITP + H2O <=> 2'-Deoxyinosine 5'-phosphate + Diphosphate (R03531, EC 3.6.1.66). Catalysed by XTP/dITP diphosphohydrolase: Lbys_2546.
- 2'-Deoxyinosine 5'-phosphate => Deoxyinosine. 2'-Deoxyinosine 5'-phosphate + H2O <=> Deoxyinosine + Orthophosphate (R12958, EC 3.1.3.5). Catalysed by 5'/3'-nucleotidase: Lbys_0234.
- Deoxyinosine <=> Hypoxanthine. Deoxyinosine + Orthophosphate <=> Hypoxanthine + 2-Deoxy-D-ribose 1-phosphate (R02748, EC 2.4.2.1). Catalysed by purine-nucleoside phosphorylase: Lbys_1487; purine-nucleoside phosphorylase: Lbys_0217.
- IDP <=> ITP. ATP + IDP <=> ADP + ITP (R00722, EC 2.7.4.6). Catalysed by nucleoside-diphosphate kinase: Lbys_2896.
- dAMP <=> dADP. ATP + dAMP <=> ADP + dADP (R01547, EC 2.7.4.3). Catalysed by adenylate kinase: Lbys_3218.
- dAMP => Deoxyadenosine. dAMP + H2O <=> Deoxyadenosine + Orthophosphate (R02088, EC 3.1.3.5). Catalysed by 5'/3'-nucleotidase: Lbys_0234.
- Deoxyadenosine => dAMP. ATP + Deoxyadenosine <=> ADP + dAMP (R02089, EC 2.7.1.76). Catalysed by deoxyadenosine/deoxycytidine kinase: Lbys_0233.
- Deoxyadenosine <=> Adenine. Deoxyadenosine + Orthophosphate <=> Adenine + 2-Deoxy-D-ribose 1-phosphate (R02557, EC 2.4.2.1). Catalysed by purine-nucleoside phosphorylase: Lbys_1487; purine-nucleoside phosphorylase: Lbys_0217.

## Modules complete in this genome
- Adenine ribonucleotide biosynthesis, IMP => ADP,ATP (M00049)
- Guanine ribonucleotide biosynthesis, IMP => GDP,GTP (M00050)
- Pyrimidine ribonucleotide biosynthesis, UMP => UDP/UTP,CDP/CTP (M00052)
- Deoxyribonucleotide biosynthesis, ADP/GDP/CDP/UDP => dATP/dGTP/dCTP/dUTP (M00053)
- Guanine ribonucleotide degradation, GMP => Urate (M00959)
